Fatty acid elongation in Methylovorus sp. (strain SIP3-4)
Subsystem of Path2Models BMID000000141948, a genome-scale metabolic model of Methylovorus sp. (strain SIP3-4). It holds 1 reaction and 1 gene.
The model assigns no subsystems; reactions are grouped by the KEGG pathway of their KEGG reaction, so a group may be only a fragment of its pathway. Arrows are two-way because the pipeline did not curate directions.

- H2O + palmitoyl-CoA <=> H(+) + palmitate + CoA in the intracellular. Palmitoyl-CoA hydrolase (EC 3.1.2.2, 3.1.2.22), encoded by Msip34_1746.